One subsystem of filtered-Reactions.tbl (DriesClose/Validation-PaRMMoSaHN), a genome-scale metabolic model of an organism or community that the file does not name: 5 reactions and 11 genes.

- ATP + Acetate <-> ADP + Acetylphosphate in the cytosol. ATP:acetate phosphotransferase (EC 2.7.2.1), encoded by OCPOBL_05090.
- ATP + Formate + Tetrahydrofolate -> ADP + Phosphate + 10-Formyltetrahydrofolate in the cytosol. Formate:tetrahydrofolate ligase (ADP-forming) (EC 6.3.4.3), encoded by OCPOBL_15075.
- CO2 + H+ + Acetyl-CoA + 2 Reducedferredoxin <-> Pyruvate + CoA + 2 Oxidizedferredoxin in the cytosol. pyruvate ferredoxin oxidoreductase (EC 1.2.7.1, 1.2.7.2), encoded by OCPOBL_25175.
- Pyruvate + 2 H+ + CoA + FMN -> CO2 + Acetyl-CoA + FMNH2 in the cytosol. PDH2 (EC 1.2.7.1, 1.2.7.2), encoded by OCPOBL_25175.
- CoA + 2-Oxobutyrate + 2 Oxidizedferredoxin -> CO2 + H+ + Propionyl-CoA + 2 Reducedferredoxin in the cytosol. 2-oxobutanoate:ferredoxin 2-oxidoreductase (CoA-propionylating) (EC 1.2.7.1, 1.2.7.2), encoded by (OCPOBL_00450 or OCPOBL_19105 or OCPOBL_28265) and (OCPOBL_00455 or OCPOBL_19100 or OCPOBL_28270) and (OCPOBL_03960 or OCPOBL_26950) and OCPOBL_25175.

Genes: OCPOBL_05090, OCPOBL_15075, OCPOBL_25175, OCPOBL_00450, OCPOBL_19105, OCPOBL_28265, OCPOBL_00455, OCPOBL_19100, OCPOBL_28270, OCPOBL_03960, OCPOBL_26950

Subsystem: reductive glycine pathway of autotrophic CO2 fixation